One subsystem of Path2Models BMID000000142299, a genome-scale metabolic model of Butyrivibrio fibrisolvens 16/4: 17 reactions and 19 genes.
The model assigns no subsystems; reactions are grouped by the KEGG pathway of their KEGG reaction, so a group may be only a fragment of its pathway. Arrows are two-way because the pipeline did not curate directions.

1. D-fructose-1,6-bisphosphate D-glyceraldehyde-3-phosphate-lyase (glycerone-phosphate-forming), EC 4.1.2.13
   D-fructofuranose 1,6-bisphosphate(4-) ⇌ D-glyceraldehyde 3-phosphate + glycerone phosphate  (intracellular)
   Genes: CIY_02630

2. 2-dehydro-3-deoxy-D-gluconate-6-phosphate D-glyceraldehyde-3-phosphate-lyase, EC 4.1.2.-, 4.1.2.14
   pyruvate + D-glyceraldehyde 3-phosphate ⇌ 2-dehydro-3-deoxy-6-phosphonato-D-gluconate(3-)  (intracellular)
   Genes: CIY_24190

3. ATP:2-dehydro-3-deoxy-D-gluconate 6-phosphotransferase, EC 2.7.1.45
   H(+) + 2-dehydro-3-deoxy-6-phosphonato-D-gluconate(3-) + ADP ⇌ ATP + 2-dehydro-3-deoxy-D-gluconate  (intracellular)
   Genes: CIY_24150

4. 2-deoxy-D-ribose-5-phosphate acetaldehyde-lyase (D-glyceraldehyde-3-phosphate-forming), EC 4.1.2.4
   D-glyceraldehyde 3-phosphate + acetaldehyde ⇌ 2-deoxy-D-ribofuranose 5-phosphate(2-)  (intracellular)
   Genes: CIY_25330

5. Sedoheptulose-7-phosphate:D-glyceraldehyde-3-phosphate glycolaldehyde transferase, EC 2.2.1.1
   sedoheptulose 7-phosphate(2-) + D-glyceraldehyde 3-phosphate ⇌ D-xylulose 5-phosphate(2-) + D-ribose 5-phosphate  (intracellular)
   Genes: CIY_06850 or CIY_06860

6. ATP:D-ribose-5-phosphate diphosphotransferase, EC 2.7.6.1
   H(+) + AMP + 5-phosphoribosyl diphosphate ⇌ ATP + D-ribose 5-phosphate  (intracellular)
   Genes: CIY_06670

7. D-ribose-5-phosphate aldose-ketose-isomerase, EC 5.3.1.20, 5.3.1.6
   D-ribulose 5-phosphate(2-) ⇌ D-ribose 5-phosphate  (intracellular)
   Genes: CIY_10310 or CIY_34780

8. D-Ribose 1,5-phosphomutase, EC 5.4.2.2, 5.4.2.7
   alpha-D-ribose 1-phosphate(2-) ⇌ D-ribose 5-phosphate  (intracellular)
   Genes: CIY_04690

9. D-Ribulose-5-phosphate 3-epimerase, EC 5.1.3.1
   D-xylulose 5-phosphate(2-) ⇌ D-ribulose 5-phosphate(2-)  (intracellular)
   Genes: CIY_06330 or CIY_08730

10. D-Fructose 6-phosphate:D-glyceraldehyde-3-phosphate glycolaldehyde transferase, EC 2.2.1.1
   D-xylulose 5-phosphate(2-) + D-erythrose 4-phosphate(2-) ⇌ D-glyceraldehyde 3-phosphate + beta-D-fructofuranose 6-phosphate(2-)  (intracellular)
   Genes: CIY_06850 or CIY_06860

11. sedoheptulose-7-phosphate:D-glyceraldehyde-3-phosphate glyceronetransferase, EC 2.2.1.2
   D-erythrose 4-phosphate(2-) + beta-D-fructofuranose 6-phosphate(2-) ⇌ sedoheptulose 7-phosphate(2-) + D-glyceraldehyde 3-phosphate  (intracellular)
   Genes: CIY_08310

12. ATP:D-fructose-6-phosphate 1-phosphotransferase, EC 2.7.1.11
   H(+) + D-fructofuranose 1,6-bisphosphate(4-) + ADP ⇌ ATP + beta-D-fructofuranose 6-phosphate(2-)  (intracellular)
   Genes: CIY_25040 or CIY_29440 or CIY_31360 or CIY_33570

13. alpha-D-Glucose 6-phosphate ketol-isomerase, EC 5.3.1.9
   beta-D-fructofuranose 6-phosphate(2-) ⇌ alpha-D-glucose 6-phosphate(2-)  (intracellular)
   Genes: CIY_28610

14. alpha-D-Glucose 6-phosphate ketol-isomerase, EC 5.1.3.15, 5.3.1.9
   alpha-D-glucose 6-phosphate(2-) ⇌ beta-D-glucose 6-phosphate(2-)  (intracellular)
   Genes: CIY_28610

15. D-Fructose-1,6-bisphosphate 1-phosphohydrolase, EC 3.1.3.11
   H2O + D-fructofuranose 1,6-bisphosphate(4-) ⇌ beta-D-fructofuranose 6-phosphate(2-) + phosphate  (intracellular)
   Genes: CIY_25040 or CIY_29440 or CIY_31360 or CIY_33570

16. ADP:D-fructose-6-phosphate 1-phosphotransferase, EC 2.7.1.146
   H(+) + AMP + D-fructofuranose 1,6-bisphosphate(4-) ⇌ ADP + beta-D-fructofuranose 6-phosphate(2-)  (intracellular)
   Genes: CIY_25040 or CIY_29440 or CIY_31360 or CIY_33570

17. 6-Phospho-D-glucono-1,5-lactone lactonohydrolase, EC 3.1.1.31
   H2O + 6-O-phosphono-D-glucono-1,5-lactone ⇌ H(+) + 6-phosphonatooxy-D-gluconate  (intracellular)
   Genes: CIY_17330

Genes: CIY_02630, CIY_25040, CIY_29440, CIY_31360, CIY_33570, CIY_28610, CIY_24190, CIY_25330, CIY_06670, CIY_06850, CIY_06860, CIY_10310, CIY_34780, CIY_06330, CIY_08730, CIY_17330, CIY_24150, CIY_08310, CIY_04690

Subsystem: Pentose phosphate pathway